One subsystem of AGORA 1.03 Faecalibacterium prausnitzii SL3/3, a genome-scale metabolic model of Faecalibacterium prausnitzii SL3/3: 9 reactions and 13 genes.

reaction | equation | compartment | EC | gene rule | PMID
4-amino-5-hydroxymethyl-2-methylpyrimidine synthetase | 5-amino-1-(5-phospho-D-ribosyl)imidazole + H2O -> 4-Amino-5-hydroxymethyl-2-methylpyrimidine + glycolaldehyde + 0.5 O2 + phosphate | cytosol | - | g.2830.peg.1151 | -
hydroxymethylpyrimidine kinase (ATP) | 4-Amino-5-hydroxymethyl-2-methylpyrimidine + ATP -> 4-Amino-2-methyl-5-phosphomethylpyrimidine + ADP + H+ | cytosol | 2.7.1.49 | 657322.3.peg.2707 | -
phosphomethylpyrimidine kinase | 4-Amino-2-methyl-5-phosphomethylpyrimidine + ATP -> 2-Methyl-4-amino-5-hydroxymethylpyrimidine diphosphate + ADP | cytosol | 2.7.4.7 | 657322.3.peg.2707 | -
thiamine-phosphate diphosphorylase | 2-Methyl-4-amino-5-hydroxymethylpyrimidine diphosphate + 4-Methyl-5-(2-phosphoethyl)-thiazole + H+ -> Diphosphate + Thiamin monophosphate | cytosol | 2.5.1.3 | 657322.3.peg.268 | -
4-amino-2-methyl-5-phosphomethylpyrimidine synthetase | 5-amino-1-(5-phospho-D-ribosyl)imidazole + H2O + NAD+ -> 4-Amino-2-methyl-5-phosphomethylpyrimidine + 2 Formate + 3 H+ + NADH | cytosol | - | 657322.3.peg.267 | -
thiazole phosphate synthesis | ATP + L-cysteine + 1-deoxy-D-xylulose 5-phosphate + L-tyrosine -> 4-Hydroxy-benzyl alcohol + 4-Methyl-5-(2-phosphoethyl)-thiazole + L-alanine + AMP + CO2 + H2O + H+ + Diphosphate | cytosol | - | unknown genes and (g.2830.peg.525 or g.2830.peg.2921 or g.2830.peg.2417 or g.2830.peg.2246) and unknown genes | -
Thiamin Pyrophosphokinase (Ec 2.7.6.2) | ATP + Thiamin -> AMP + H+ + Thiamine diphosphate | cytosol | 2.7.6.2 | g.2830.peg.2984 | -
thiaminase | H2O + Thiamin -> 4-Amino-5-hydroxymethyl-2-methylpyrimidine + 4-Methyl-5-(2-hydroxyethyl)-thiazole + H+ | cytosol | 3.5.99.2 | g.2830.peg.1490 or (g.2830.peg.2497 or g.2830.peg.2268) | -
hydroxyethylthiazole kinase | 4-Methyl-5-(2-hydroxyethyl)-thiazole + ATP -> 4-Methyl-5-(2-phosphoethyl)-thiazole + ADP + H+ | cytosol | 2.7.1.50 | g.2830.peg.1981 | -

Genes: g.2830.peg.1151, 657322.3.peg.267, g.2830.peg.1981, 657322.3.peg.2707, g.2830.peg.525, g.2830.peg.2921, g.2830.peg.2417, g.2830.peg.2246, g.2830.peg.2984, g.2830.peg.1490, g.2830.peg.2497, g.2830.peg.2268, 657322.3.peg.268

Subsystem: Thiamine metabolism